bin17_IDBA_re-assembly_contigs.fa_assembly.RAST.mdl (vicru93/Community-scale-metabolic-modelling-in-AD): Transport, extracellular
Organism: an organism or community that the file does not name
7 reactions and 3 genes.
The model file names no subsystems; reactions are grouped by the subsystem or pathway that their identifiers have in BiGG, VMH, KEGG or MetaCyc, so a group may be only a fragment of its pathway.

reaction | equation | compartment | EC | gene rule | PMID
Cob(1)alamin transport via ABC system (periplasm) | H2O [cytosol] + ATP [cytosol] + Cbl [extracellular space] → ADP [cytosol] + Phosphate [cytosol] + H+ [cytosol] + Cbl [cytosol] | several | 3.6.3.33 | bin17_IDBA_re-assembly_contigs.fa_assembly.RAST.CDS.2823 and bin17_IDBA_re-assembly_contigs.fa_assembly.RAST.CDS.2822_mRNA and bin17_IDBA_re-assembly_contigs.fa_assembly.RAST.CDS.2822 | -
pyruvate reversible transport via proton symport | Pyruvate [extracellular space] + H+ [extracellular space] ⇌ Pyruvate [cytosol] + H+ [cytosol] | several | - | - | -
Ammonia transport via diffusion | NH3 [extracellular space] ⇌ NH3 [cytosol] | several | - | - | -
Methanol diffusion | Methanol [extracellular space] ⇌ Methanol [cytosol] | several | - | - | -
ethanol transport via diffusion (extracellular to periplasm) | Ethanol [cytosol] ⇌ Ethanol [extracellular space] | several | - | - | -
potassium irreversible transport via proton symporter | H+ [extracellular space] + K+ [extracellular space] → H+ [cytosol] + K+ [cytosol] | several | 2.A.37.-.- | - | -
NADP transporter | NADP [extracellular space] → NADP [cytosol] | several | - | - | -